Glycine and Serine Metabolism in an organism or community that the file does not name
Subsystem of SRR9205974.asm1 (Gibbons-Lab/2021_microbiome_course_data), a genome-scale metabolic model of an organism or community that the file does not name. It holds 14 reactions and 21 genes.
The model file names no subsystems; reactions are grouped by the subsystem or pathway that their identifiers have in BiGG, VMH, KEGG or MetaCyc, so a group may be only a fragment of its pathway.

1. (S)-alpha-hydroxyglutarate dehydrogenase, EC 1.1.1.272, 1.1.1.399
   (S)-2-Hydroxyglutarate + NAD+ ⇌ 2-Oxoglutarate + H+ + NADH  (cytosol)
   Genes: k141_1977_332
   MetaNetX MNXR95630

2. D-serine dehydrogenase
   NADP+ + D-Serine ⇌ 2-Aminomalonate semialdehyde + H+ + NADPH  (cytosol)
   Genes: k141_538_70
   Rhea 30107, 30108; MetaNetX MNXR97797

3. L-serine dehydrogenase, EC 1.1.1.276
   NADP+ + L-Serine ⇌ 2-Aminomalonate semialdehyde + H+ + NADPH  (cytosol)
   Genes: k141_538_70
   Rhea 21596, 21597; KEGG R06126; MetaNetX MNXR101242

4. Glycerate kinase, EC 2.7.1.165, 2.7.1.31
   ATP + (R)-Glycerate → D-Glycerate 2-phosphate + ADP + H+  (cytosol)
   Genes: k141_83_281
   Rhea 27377, 27378; KEGG R08572; MetaNetX MNXR100329

5. Homoserine dehydrogenase  NADH   irreversible, EC 1.1.1.3
   L-Aspartate 4-semialdehyde + H+ + NADH → L-Homoserine + NAD+  (cytosol)
   Genes: k141_1555_6
   Rhea 15757, 15758; KEGG R01773; MetaNetX MNXR100735

6. Phosphoglycerate dehydrogenase, EC 1.1.1.95
   3-Phospho-D-glycerate + NAD+ → 3-Phosphohydroxypyruvate + H+ + NADH  (cytosol)
   Genes: k141_1849_2 or k141_1977_278 or k141_1977_332 or k141_1982_13 or (k141_1849_2 and k141_1977_332)
   Rhea 12641, 12642; KEGG R01513; MetaNetX MNXR102527

7. Phosphoserine transaminase, EC 2.6.1.52
   3-Phosphohydroxypyruvate + L-Glutamate → 2-Oxoglutarate + O-Phospho-L-serine  (cytosol)
   Genes: k141_1977_279 or k141_741_24
   Rhea 14329, 14330; KEGG R04173; MetaNetX MNXR103225

8. Phosphoserine phosphatase (L-serine), EC 3.1.3.3
   H2O + O-Phospho-L-serine → Phosphate + L-Serine  (cytosol)
   Genes: k141_1258_115
   Rhea 21208, 21209; KEGG R00582; MetaNetX MNXR103260

9. Glycine hydroxymethyltransferase, reversible, EC 2.1.2.1
   L-Serine + 5,6,7,8-Tetrahydrofolate ⇌ Glycine + H2O + 5,10-Methylenetetrahydrofolate  (cytosol)
   Genes: k141_579_345
   Rhea 15481, 15482; KEGG R00945; MetaNetX MNXR100142

10. Glycine C-acetyltransferase, EC 2.3.1.29, 2.3.1.37
   Acetyl-CoA + Glycine ⇌ L-2-Amino-3-oxobutanoate + CoA  (cytosol)
   Genes: k141_1330_15
   Rhea 20736, 20737; KEGG R00371; MetaNetX MNXR100313

11. L-serine deaminase, EC 4.3.1.15, 4.3.1.17, 4.3.1.19
   L-Serine → Ammonium + Pyruvate  (cytosol)
   Genes: k141_1478_19 or k141_159_2 or k141_1746_56 or k141_873_2
   Rhea 19169, 19170; KEGG R00220, R00223; MetaNetX MNXR104339

12. Sarcosine oxidase, EC 1.5.3.1
   H2O + O2 + Sarcosine → Formaldehyde + Glycine + Hydrogen peroxide  (cytosol)
   Genes: k141_1250_24
   Rhea 13313, 13314; KEGG R00610; MetaNetX MNXR104272

13. D-serine deaminase, EC 4.3.1.18
   D-Serine → Ammonium + Pyruvate  (cytosol)
   Genes: k141_1478_19
   Rhea 13977, 13978; KEGG R00221; MetaNetX MNXR104338

14. L-threonine dehydrogenase, EC 1.1.1.103
   NAD+ + L-Threonine → L-2-Amino-3-oxobutanoate + H+ + NADH  (cytosol)
   Genes: k141_1010_93 or k141_1330_14 or k141_1982_237 or k141_1982_419
   Rhea 13161, 13162; KEGG R01465; MetaNetX MNXR103402

Genes: k141_1977_332, k141_538_70, k141_579_345, k141_1330_15, k141_83_281, k141_1555_6, k141_1849_2, k141_1977_278, k141_1982_13, k141_1977_279, k141_741_24, k141_1258_115, k141_1250_24, k141_1478_19, k141_159_2, k141_1746_56, k141_873_2, k141_1010_93, k141_1330_14, k141_1982_237, k141_1982_419